One subsystem of Model Exported from COBRA Toolbox (jensenlab/BacterAI), a genome-scale metabolic model of an organism or community that the file does not name: 15 reactions and 17 genes.
The model file names no subsystems; reactions are grouped by the subsystem or pathway that their identifiers have in BiGG, VMH, KEGG or MetaCyc, so a group may be only a fragment of its pathway.

1. Phosphoenolpyruvate:D-erythrose-4-phosphate, EC 2.5.1.54
   H2O + Phosphoenolpyruvate + D-Erythrose4-phosphate => Phosphate + 2-Dehydro-3-deoxy-D-arabino-heptonate 7-phosphate  (cytosol)
   Genes: DK181_RS02230 and DK181_RS02235

2. 2-Dehydro-3-deoxy-D-arabino-heptonate 7-phosphate phosphate-lyase, EC 4.2.3.4
   2-Dehydro-3-deoxy-D-arabino-heptonate 7-phosphate => Phosphate + 5-Dehydroquinate  (cytosol)
   Genes: DK181_RS06165

3. 3-Dehydroquinate hydro-lyase, EC 4.2.1.10
   5-Dehydroquinate => H2O + 3-Dehydroshikimate  (cytosol)
   Genes: DK181_RS06175

4. Shikimate:NADP+ 5-oxidoreductase, EC 1.1.1.25
   NADPH + H+ + 3-Dehydroshikimate => NADP + Shikimate  (cytosol)
   Genes: DK181_RS06170

5. ATP:shikimate 3-phosphotransferase, EC 2.7.1.71
   ATP + Shikimate => ADP + H+ + 3-phosphoshikimate  (cytosol)
   Genes: DK181_RS03930

6. Phosphoenolpyruvate:3-phosphoshikimate, EC 2.5.1.19
   Phosphoenolpyruvate + 3-phosphoshikimate <=> Phosphate + 5-O-(1-Carboxyvinyl)-3-phosphoshikimate  (cytosol)
   Genes: DK181_RS03925

7. 5-O-(1-Carboxyvinyl)-3-phosphoshikimate phosphate-lyase, EC 4.2.3.5
   5-O-(1-Carboxyvinyl)-3-phosphoshikimate => Phosphate + Chorismate  (cytosol)
   Genes: DK181_RS06160

8. Chorismate pyruvate-lyase (amino-accepting), EC 4.1.3.27
   Ammonium + Chorismate => H2O + Pyruvate + H+ + Anthranilate  (cytosol)
   Genes: DK181_RS07585 and DK181_RS07580

9. N-(5-Phospho-D-ribosyl)anthranilate:pyrophosphate, EC 2.4.2.18
   Anthranilate + PRPP => PPi + H+ + N-5-phosphoribosyl-anthranilate  (cytosol)
   Genes: DK181_RS07575

10. N-(5-Phospho-beta-D-ribosyl)anthranilate ketol-isomerase, EC 5.3.1.24
   N-5-phosphoribosyl-anthranilate => 1-(2-carboxyphenylamino)-1-deoxyribulose 5-phosphate  (cytosol)
   Genes: DK181_RS07565

11. 1-(2-Carboxyphenylamino)-1-deoxy-D-ribulose-5-phosphate, EC 4.1.1.48
   H+ + 1-(2-carboxyphenylamino)-1-deoxyribulose 5-phosphate => H2O + CO2 + Indoleglycerol phosphate  (cytosol)
   Genes: DK181_RS07570

12. Chorismate pyruvate-lyase (amino-accepting), EC 4.1.3.27
   L-Glutamine + Chorismate => Pyruvate + L-Glutamate + H+ + Anthranilate  (cytosol)
   Genes: DK181_RS07585 and DK181_RS07580

13. Chorismate pyruvatemutase, EC 5.4.99.5
   Chorismate => Prephenate  (cytosol)
   Genes: DK181_RS06985 or DK181_RS07590

14. Prephenate hydro-lyase (decarboxylating), EC 4.2.1.51
   H+ + Prephenate => H2O + CO2 + Phenylpyruvate  (cytosol)
   Genes: DK181_RS03935

15. Prephenate:NAD+ oxidoreductase(decarboxylating), EC 1.3.1.12
   NAD + Prephenate => NADH + CO2 + p-hydroxyphenylpyruvate  (cytosol)
   Genes: DK181_RS06155

Subsystem: Phenylalanine, tyrosine and tryptophan biosynthesis